Lactobacillus paracasei subsp. paracasei Lpp219 (Tjmoutinho/Lactobacillus): Arginine and proline metabolism
Organism: Lacticaseibacillus paracasei subsp. paracasei Lpp219
11 reactions and 9 genes.
The model file names no subsystems; reactions are grouped by the subsystem or pathway that their identifiers have in BiGG, VMH, KEGG or MetaCyc, so a group may be only a fragment of its pathway.

- ATP + L-Glutamate ⇌ ADP + L-Glutamyl 5-phosphate in the cytosol. ATP:L-glutamate 5-phosphotransferase (EC 2.7.2.11), encoded by 1256196_._3_._peg_._801.
- NADPH + H+ + L-Glutamyl 5-phosphate → NADP + Phosphate + L-Glutamate5-semialdehyde in the cytosol. L-glutamate-5-semialdehyde:NADP+ 5-oxidoreductase (phosphorylating) (EC 1.2.1.41), encoded by 1256196_._3_._peg_._800.
- L-Glutamate5-semialdehyde → H2O + H+ + 1-Pyrroline-5-carboxylate in the cytosol. L-glutamate 5-semialdehyde dehydratase (spontaneous), no gene assigned.
- NADP + L-Proline ⇌ NADPH + 2 H+ + 1-Pyrroline-5-carboxylate in the cytosol. L-Proline:NADP+ 5-oxidoreductase (EC 1.5.1.2), encoded by 1256196_._3_._peg_._1022.
- NAD + L-Proline ⇌ NADH + 2 H+ + 1-Pyrroline-5-carboxylate in the cytosol. L-Proline:NAD+ 5-oxidoreductase (EC 1.5.1.2), encoded by 1256196_._3_._peg_._1022.
- H2O + NADP + gamma-glutamyl-gamma-butyraldehyde → NADPH + 2 H+ + gamma-Glutamyl-GABA in the cytosol. gamma-glutamyl-gamma aminobutyric acid dehydrogenase (EC 1.2.1.-), encoded by 1256196_._3_._peg_._2263.
- H2O + NAD + 4-Aminobutanal → NADH + 2 H+ + GABA in the cytosol. 4-aminobutanal:NAD+ 1-oxidoreductase (EC 1.2.1.-, 1.2.1.19, 1.2.1.3), encoded by 1256196_._3_._peg_._2263 or 1256196_._3_._peg_._2546.
- L-Arginine + GABA ⇌ Ornithine + 4-Guanidinobutanoate in the cytosol. L-Arginine:4-aminobutanoate amidinotransferase (EC 2.1.4.1), encoded by 1256196_._3_._peg_._258.
- Ornithine + H+ → CO2 + Putrescine in the cytosol. L-ornithine carboxy-lyase (putrescine-forming) (EC 4.1.1.17), encoded by 1256196_._3_._peg_._2496 or 1256196_._3_._peg_._2266.
- Ornithine ⇌ NH3 + L-Proline in the cytosol. L-ornithine ammonia-lyase (cyclizing; L-proline-forming) (EC 4.3.1.12), encoded by 1256196_._3_._peg_._2246.
- H2O + NAD + gamma-glutamyl-gamma-butyraldehyde → NADH + 2 H+ + gamma-Glutamyl-GABA in the cytosol. rxn05126 (EC 1.2.1.-), encoded by 1256196_._3_._peg_._2263.

Genes: 1256196_._3_._peg_._801, 1256196_._3_._peg_._2496, 1256196_._3_._peg_._2266, 1256196_._3_._peg_._2263, 1256196_._3_._peg_._2246, 1256196_._3_._peg_._1022, 1256196_._3_._peg_._258, 1256196_._3_._peg_._2546, 1256196_._3_._peg_._800